One subsystem of AGORA2 Eubacterium hallii DSM 3353, a genome-scale metabolic model of Eubacterium hallii DSM 3353, version 2.01: 13 reactions and 19 genes.

1. 3-deoxy-D-arabino-heptulosonate 7-phosphate synthetase, EC 4.1.2.15
   D-Erythrose 4-phosphate + Water + Phosphoenolpyruvate => 2-Dehydro-3-deoxy-D-arabino-heptonate 7-phosphate + hydrogenphosphate  (cytosol)
   Genes: 411469.3.peg.492

2. 3-dehydroquinate synthase, EC 4.2.3.4
   2-Dehydro-3-deoxy-D-arabino-heptonate 7-phosphate => 3-Dehydroquinate + hydrogenphosphate  (cytosol)
   Genes: 411469.3.peg.1698

3. 3-dehydroquinate dehydratase, irreversible, EC 4.2.1.10
   3-Dehydroquinate => 3-Dehydroshikimate + Water  (cytosol)
   Genes: 411469.3.peg.1370

4. shikimate dehydrogenase, EC 1.1.1.25
   3-Dehydroshikimate + proton + Nicotinamide adenine dinucleotide phosphate - reduced <=> Nicotinamide adenine dinucleotide phosphate + Shikimate  (cytosol)
   Genes: 411469.3.peg.1369 or 411469.3.peg.2624 or 411469.3.peg.591 or 411469.3.peg.595

5. shikimate kinase, EC 2.7.1.71
   ATP + Shikimate => ADP + proton + Shikimate 5-phosphate  (cytosol)
   Genes: 411469.3.1368_1.peg or 411469.3.219_1.peg

6. 3-phosphoshikimate 1-carboxyvinyltransferase, EC 2.5.1.19
   Phosphoenolpyruvate + Shikimate 5-phosphate <=> 5-O-(1-Carboxyvinyl)-3-phosphoshikimate + hydrogenphosphate  (cytosol)
   Genes: 411469.3.2726.peg

7. chorismate synthase, EC 4.2.3.5
   5-O-(1-Carboxyvinyl)-3-phosphoshikimate => chorismate + hydrogenphosphate  (cytosol)
   Genes: 411469.3.1476_9.peg

8. chorismate mutase, EC 5.4.99.5
   chorismate => Prephenate  (cytosol)
   Genes: 411469.3.1333_10_13.peg

9. L-arogenate:2-oxoglutarate aminotransferase, EC 2.6.1.57
   L-Arogenate + Oxaloacetate <=> L-aspartate + Prephenate  (cytosol)
   Genes: 411469.3.1031_16_21.peg or 411469.3.1031_16_21.peg or 411469.3.1652_21.peg or 411469.3.1653_21.peg or 411469.3.1806_20.peg or 411469.3.1971_21.peg or 411469.3.742_16_21.peg or 411469.3.742_16_21.peg or 411469.3.997_21.peg

10. prephenate dehydratase, EC 4.2.1.51
   proton + Prephenate => Carbon dioxide + Water + keto-phenylpyruvate  (cytosol)
   Genes: 411469.3.1333_10_13.peg

11. indolepyruvate ferredoxin oxidoreductase (phenylpyvurate), EC 1.2.7.8
   Coenzyme A + Oxidized ferredoxin + proton + keto-phenylpyruvate <=> Carbon dioxide + Reduced ferredoxin + phenylacetyl-CoA(4-)  (cytosol)

12. phenylacetate-CoA ligase, EC 6.2.1.30
   ATP + Coenzyme A + phenylacetate <=> AMP + phenylacetyl-CoA(4-) + Diphosphate  (cytosol)

13. Phenylalanine Transaminase, EC 2.6.1.1, 2.6.1.42, 2.6.1.5, 2.6.1.57, 2.6.1.58, 2.6.1.9
   2-Oxoglutarate + L-phenylalanine <=> L-glutamate + keto-phenylpyruvate  (cytosol)
   Genes: 411469.3.1031_16_21.peg or 411469.3.1031_16_21.peg or 411469.3.1652_21.peg or 411469.3.1653_21.peg or 411469.3.1806_20.peg or 411469.3.1971_21.peg or 411469.3.742_16_21.peg or 411469.3.742_16_21.peg or 411469.3.997_21.peg

Subsystem: Phenylalanine metabolism